ATP-driven transport in an organism or community that the file does not name
Subsystem of bin_10_operams (gzampieri/coco_paper), a genome-scale metabolic model of an organism or community that the file does not name. It holds 3 reactions and 7 genes.
The model file names no subsystems; reactions are grouped by the subsystem or pathway that their identifiers have in BiGG, VMH, KEGG or MetaCyc, so a group may be only a fragment of its pathway.

- ATP [cytosol] + H2O [cytosol] + L-Arginine [extracellular space] => ADP [cytosol] + L-Arginine [cytosol] + H+ [cytosol] + Phosphate [cytosol]. L-arginine transport via ABC system (EC 3.6.3.21), encoded by bin_10_operams__14_42 or bin_10_operams__7_116.
- ATP [cytosol] + H2O [cytosol] + L-Lysine [extracellular space] => ADP [cytosol] + H+ [cytosol] + L-Lysine [cytosol] + Phosphate [cytosol]. L-lysine transport via ABC system (EC 3.6.3.21), encoded by bin_10_operams__7_116.
- ATP [cytosol] + H2O [cytosol] + L-Threonine [extracellular space] => ADP [cytosol] + H+ [cytosol] + Phosphate [cytosol] + L-Threonine [cytosol]. L-threonine transport via ABC system, encoded by (bin_10_operams__2_88 and bin_10_operams__8_113 and bin_10_operams__8_115) or (bin_10_operams__8_112 and bin_10_operams__8_113 and bin_10_operams__9_1).

Genes: bin_10_operams__14_42, bin_10_operams__7_116, bin_10_operams__2_88, bin_10_operams__8_113, bin_10_operams__8_115, bin_10_operams__8_112, bin_10_operams__9_1